One subsystem of KBase model GCF_000022145.1, a genome-scale metabolic model of Anaeromyxobacter dehalogenans 2CP-1: 4 reactions and 4 genes.
The model file names no subsystems; reactions are grouped by the subsystem or pathway that their identifiers have in BiGG, VMH, KEGG or MetaCyc, so a group may be only a fragment of its pathway.

1. carbonate hydro-lyase (carbon-dioxide-forming), EC 4.2.1.1
   H+ + H2CO3 <-> H2O + CO2  (cytosol)
   Genes: A2CP1_RS06265

2. ammonia:ferricytochrome-c oxidoreductase, EC 1.7.2.2
   2 H2O + NH3 + 6 Cytochrome c3+ <-> 8 H+ + Nitrite + 6 Cytochrome c2+  (cytosol)
   Genes: A2CP1_RS15580 and A2CP1_RS04790

3. ammonium-hydroxide:NADP+ oxidoreductase, EC 1.6.6.-, 1.7.1.15, 1.7.1.4
   3 NADH + 5 H+ + Nitrite -> 2 H2O + 3 NAD + NH3  (cytosol)
   Genes: A2CP1_RS10025

4. Nitrite reductase (NAD(P)H), EC 1.7.1.4
   3 NADPH + 5 H+ + Nitrite -> 2 H2O + 3 NADP + NH3  (cytosol)
   Genes: A2CP1_RS10025

Genes: A2CP1_RS10025, A2CP1_RS06265, A2CP1_RS15580, A2CP1_RS04790

Subsystem: Nitrogen metabolism